A KEGG organism pathway
Organism: Bifidobacterium bifidum BGN4 (Prokaryotes > Bacteria > Actinomycetota > Bifidobacterium)
Derived from the reference map by orthology, which does not show that the pathway is active here.

[Interactions and regulation (reference wiring, genes placed by orthology)]
  Orthophosphate is linked to senX (relation type not given).
  senX activates BBB_1583 [regX3] by phosphorylation.
  BBB_1583 [regX3] induces expression of phoA, pstS and senX.
  glnD activates glnB.

[Genes]
  glnD (BBB_1689): uridylyl transferase [K00990; EC 2.7.7.59]
  phoA (BBB_1797): alkaline phosphatase [K01077; EC 3.1.3.1]
  glnA (BBB_0512): glutamine synthetase, type I [K01915; EC 6.3.1.2]
  glnA (BBB_0680): glutamine synthetase, type I [K01915; EC 6.3.1.2]
  pstS (BBB_1582): phosphate transport system substrate-binding protein [K02040]
  ptlH (BBB_1759): type IV secretion system protein [K02283; EC 7.4.2.8]
  dnaA (BBB_0001): chromosomal replication initiator protein [K02313]
  glnB (BBB_1690): nitrogen regulatory protein P-II 1 [K04751]
  vanYB (BBB_0974): D-alanyl-D-alanine carboxypeptidase [K07260; EC 3.4.17.14]
  senX (BBB_1468): sensor-like histidine kinase [K07768; EC 2.7.13.3]
  senX (BBB_1584): sensor-like histidine kinase [K07768; EC 2.7.13.3]
  BBB_1583: two-component system, OmpR family, response regulator RegX3 [K07776]
  yhjX (BBB_0038): MFS transporter, OFA family, oxalate/formate antiporter [K08177]
  degP (BBB_0119): putative serine protease PepD [K08372; EC 3.4.21.-]
  crp (BBB_0377): CRP/FNR family transcriptional regulator, cyclic AMP receptor protein [K10914]
  tadB (BBB_1758): tight adherence protein B [K12510]
  BBB_1757: tight adherence protein C [K12511]
  cutS (BBB_1442): sensor protein [K18351; EC 2.7.13.3]
  ptpA (BBB_1458): putative low molecular weight protein-tyrosine-phosphatase [K25307; EC 3.1.3.48]

This pathway is Two-component system - Bifidobacterium bifidum BGN4.
KEGG pathway bbf02020
Class: Environmental Information Processing > Signal transduction
